A KEGG organism pathway
Organism: Ornithinimicrobium avium (Prokaryotes > Bacteria > Actinomycetota > Ornithinimicrobium)
The steps and any description are KEGG's general ones. This genome's genes are matched to them by orthology.
Only part of this genome's gene assignments is listed here. (part 2 of 7)

Reaction sequence 13
6) Hypoxanthine <=> Xanthine. Hypoxanthine + NAD+ + H2O <=> Xanthine + NADH + H+ (R01768, EC 1.17.1.4). Catalysed by xanthine dehydrogenase small subunit: DV701_18030; xanthine dehydrogenase large subunit: xdhB (DV701_18035).
7) Xanthine <=> Urate. Xanthine + NAD+ + H2O <=> Urate + NADH + H+ (R02103, EC 1.17.1.4). Catalysed by xanthine dehydrogenase small subunit: DV701_18030; xanthine dehydrogenase large subunit: xdhB.

Reaction sequence 14
1) IMP <=> Xanthosine 5'-phosphate. IMP + NAD+ + H2O <=> Xanthosine 5'-phosphate + NADH + H+ (R01130, EC 1.1.1.205). Catalysed by IMP dehydrogenase: DV701_17615, DV701_17625.
2) Xanthosine 5'-phosphate <=> GMP. ATP + Xanthosine 5'-phosphate + Ammonia <=> AMP + Diphosphate + GMP (R01230, EC 6.3.5.2). Catalysed by GMP synthase (glutamine-hydrolysing): DV701_17250, DV701_17645. Alternatively: ATP + Xanthosine 5'-phosphate + L-Glutamine + H2O <=> AMP + Diphosphate + GMP + L-Glutamate (R01231, EC 6.3.5.2). Catalysed by GMP synthase (glutamine-hydrolysing): DV701_17250, DV701_17645.
3) GMP <=> GDP. ATP + GMP <=> ADP + GDP (R00332, EC 2.7.4.8). Catalysed by guanylate kinase: DV701_02005.
4) GDP <=> GTP. ATP + GDP <=> ADP + GTP (R00330, EC 2.7.4.6). Catalysed by nucleoside-diphosphate kinase: DV701_06895.

Reaction sequence 15
1) UMP <=> UDP. ATP + UMP <=> ADP + UDP (R00158, EC 2.7.4.22). Catalysed by uridylate kinase: DV701_00715.
2) UDP <=> UTP. ATP + UDP <=> ADP + UTP (R00156, EC 2.7.4.6). Catalysed by nucleoside-diphosphate kinase: DV701_06895.
3) UTP <=> CTP. ATP + UTP + Ammonia <=> ADP + Orthophosphate + CTP (R00571, EC 6.3.4.2). Catalysed by CTP synthase: DV701_01860. Alternatively: ATP + UTP + L-Glutamine + H2O <=> ADP + Orthophosphate + CTP + L-Glutamate (R00573, EC 6.3.4.2). Catalysed by CTP synthase: DV701_01860.
4) CTP <=> CDP. ATP + CDP <=> ADP + CTP (R00570, EC 2.7.4.6). Catalysed by nucleoside-diphosphate kinase: DV701_06895.

Reaction sequence 16
1) Pantothenate <=> D-4'-Phosphopantothenate. ATP + Pantothenate <=> ADP + D-4'-Phosphopantothenate (R03018, EC 2.7.1.33). Catalysed by type I pantothenate kinase: DV701_15550.
2) D-4'-Phosphopantothenate <=> (R)-4'-Phosphopantothenoyl-L-cysteine. CTP + D-4'-Phosphopantothenate + L-Cysteine <=> CMP + Diphosphate + (R)-4'-Phosphopantothenoyl-L-cysteine (R04231, EC 6.3.2.5). Catalysed by phosphopantothenoylcysteine decarboxylase / phosphopantothenate---cysteine ligase: coaBC (DV701_02015).
3) (R)-4'-Phosphopantothenoyl-L-cysteine <=> Pantetheine 4'-phosphate. (R)-4'-Phosphopantothenoyl-L-cysteine <=> Pantetheine 4'-phosphate + CO2 (R03269, EC 4.1.1.36). Catalysed by phosphopantothenoylcysteine decarboxylase / phosphopantothenate---cysteine ligase: coaBC.
4) Pantetheine 4'-phosphate <=> Dephospho-CoA. ATP + Pantetheine 4'-phosphate <=> Diphosphate + Dephospho-CoA (R03035, EC 2.7.7.3). Catalysed by pantetheine-phosphate adenylyltransferase: DV701_00495.
5) Dephospho-CoA <=> CoA. ATP + Dephospho-CoA <=> ADP + CoA (R00130, EC 2.7.1.24). Catalysed by dephospho-CoA kinase: DV701_05705.

Reaction sequence 17
1) L-Methionine <=> S-Adenosyl-L-methionine. Orthophosphate + Diphosphate + S-Adenosyl-L-methionine <=> ATP + L-Methionine + H2O (R00177, EC 2.5.1.6). Catalysed by S-adenosylmethionine synthetase: DV701_02020.
2) S-Adenosyl-L-methionine <=> S-Adenosyl-L-homocysteine. S-Adenosyl-L-methionine + DNA cytosine <=> S-Adenosyl-L-homocysteine + 5-Methylcytosine in DNA (R04858, EC 2.1.1.37). Catalysed by DNA (cytosine-5)-methyltransferase 1: DV701_04620, DV701_04625, dcm (DV701_12285).
3) S-Adenosyl-L-homocysteine <=> L-Homocysteine. S-Adenosyl-L-homocysteine + H2O <=> Adenosine + L-Homocysteine (R00192, EC 3.13.2.1). Catalysed by adenosylhomocysteinase: DV701_06535.
4) L-Serine + L-Homocysteine <=> L-Cystathionine. L-Serine + L-Homocysteine <=> L-Cystathionine + H2O (R01290, EC 4.2.1.22). Catalysed by cystathionine beta-synthase: DV701_08785.

Reaction sequence 18
1) IMP <=> N6-(1,2-Dicarboxyethyl)-AMP. GTP + IMP + L-Aspartate <=> GDP + Orthophosphate + N6-(1,2-Dicarboxyethyl)-AMP (R01135, EC 6.3.4.4). Catalysed by adenylosuccinate synthase: DV701_14080.
2) N6-(1,2-Dicarboxyethyl)-AMP <=> AMP. N6-(1,2-Dicarboxyethyl)-AMP <=> Fumarate + AMP (R01083, EC 4.3.2.2). Catalysed by adenylosuccinate lyase: DV701_13570.
3) AMP <=> ADP. ATP + AMP <=> 2 ADP (R00127, EC 2.7.4.3). Catalysed by adenylate kinase: DV701_16995.
4) ADP <=> ATP. ATP + NDP <=> ADP + Nucleoside triphosphate (R00331, EC 2.7.4.6). Catalysed by nucleoside-diphosphate kinase: DV701_06895.

Reaction sequence 19
1) Tetrahydrofolate <=> 5,10-Methylenetetrahydrofolate. 5,10-Methylenetetrahydrofolate + Glycine + H2O <=> Tetrahydrofolate + L-Serine (R00945, EC 2.1.2.1). Catalysed by glycine hydroxymethyltransferase: DV701_04060, DV701_08320.
2) 5,10-Methylenetetrahydrofolate <=> 5,10-Methenyltetrahydrofolate. 5,10-Methylenetetrahydrofolate + NADP+ <=> 5,10-Methenyltetrahydrofolate + NADPH (R01220, EC 1.5.1.5). Catalysed by methylenetetrahydrofolate dehydrogenase (NADP+) / methenyltetrahydrofolate cyclohydrolase: DV701_17725.
3) 5,10-Methenyltetrahydrofolate <=> 10-Formyltetrahydrofolate. 5,10-Methenyltetrahydrofolate + H2O <=> 10-Formyltetrahydrofolate + H+ (R01655, EC 3.5.4.9). Catalysed by methylenetetrahydrofolate dehydrogenase (NADP+) / methenyltetrahydrofolate cyclohydrolase: DV701_17725.
4) 10-Formyltetrahydrofolate <=> Tetrahydrofolate. Tetrahydrofolate + Formate + ATP <=> ADP + Orthophosphate + 10-Formyltetrahydrofolate (R00943, EC 6.3.4.3). Catalysed by formate--tetrahydrofolate ligase: DV701_16110.

Reaction sequence 20
1) alpha-D-Glucose <=> alpha-D-Glucose 6-phosphate. Reaction R01786 (DV701_05155, DV701_08915), as in step 1 of reaction sequence 4. Alternatively: Reaction R02189 (DV701_01665), as in step 1 of reaction sequence 4.
2) alpha-D-Glucose 6-phosphate <=> D-Glucose 1-phosphate. D-Glucose 1-phosphate <=> alpha-D-Glucose 6-phosphate (R00959, EC 5.4.2.2). Catalysed by phosphoglucomutase: DV701_08145.
3) D-Glucose 1-phosphate <=> UDP-glucose. UTP + D-Glucose 1-phosphate <=> Diphosphate + UDP-glucose (R00289, EC 2.7.7.9). Catalysed by UTP--glucose-1-phosphate uridylyltransferase: DV701_04960, DV701_15395.

Reaction sequence 21
1) Glycine + Lipoylprotein <=> [Protein]-S8-aminomethyldihydrolipoyllysine + CO2 (R03425, EC 1.4.4.2). Catalysed by glycine cleavage system P protein (glycine dehydrogenase): gcvP (DV701_03095).
2) [Protein]-S8-aminomethyldihydrolipoyllysine + Tetrahydrofolate <=> Dihydrolipoylprotein + 5,10-Methylenetetrahydrofolate + Ammonia (R04125, EC 2.1.2.10). Catalysed by glycine cleavage system T protein (aminomethyltransferase): gcvT (DV701_05285).
3) Dihydrolipoylprotein <=> Lipoylprotein. Dihydrolipoylprotein + NAD+ <=> Lipoylprotein + NADH + H+ (R03815, EC 1.8.1.4). Catalysed by dihydrolipoyl dehydrogenase: lpdA.
4) From the substrate of step 2: Glycine + Tetrahydrofolate <=> Ammonia + 5,10-Methylenetetrahydrofolate. Glycine + Tetrahydrofolate + NAD+ <=> 5,10-Methylenetetrahydrofolate + Ammonia + CO2 + NADH + H+ (R01221, EC 1.4.1.27). Catalysed by glycine cleavage system P protein (glycine dehydrogenase): gcvP; dihydrolipoyl dehydrogenase: lpdA; glycine cleavage system T protein (aminomethyltransferase): gcvT; glycine cleavage system H protein: gcvH (DV701_03120).

Reaction sequence 22
1) 3-Methyl-2-oxobutanoic acid + Acetyl-CoA <=> alpha-Isopropylmalate. alpha-Isopropylmalate + CoA <=> Acetyl-CoA + 3-Methyl-2-oxobutanoic acid + H2O (R01213, EC 2.3.3.13). Catalysed by 2-isopropylmalate synthase: leuA (DV701_15575).
2) alpha-Isopropylmalate => (2R,3S)-3-Isopropylmalate. alpha-Isopropylmalate <=> 2-Isopropylmaleate + H2O (R03968, EC 4.2.1.33). Catalysed by 3-isopropylmalate/(R)-2-methylmalate dehydratase large subunit: leuC (DV701_15610); 3-isopropylmalate/(R)-2-methylmalate dehydratase small subunit: leuD (DV701_15605). Then: (2R,3S)-3-Isopropylmalate <=> 2-Isopropylmaleate + H2O (R04001, EC 4.2.1.33). Catalysed by 3-isopropylmalate/(R)-2-methylmalate dehydratase large subunit: leuC; 3-isopropylmalate/(R)-2-methylmalate dehydratase small subunit: leuD.
3) (2R,3S)-3-Isopropylmalate <=> 4-Methyl-2-oxopentanoate. (2R,3S)-3-Isopropylmalate + NAD+ <=> (2S)-2-Isopropyl-3-oxosuccinate + NADH + H+ (R04426, EC 1.1.1.85). Catalysed by 3-isopropylmalate dehydrogenase: DV701_15615. Then: 4-Methyl-2-oxopentanoate + CO2 <=> (2S)-2-Isopropyl-3-oxosuccinate (R01652). Non-enzymatic.

Reaction sequence 23
1) D-Glucose 1-phosphate <=> dTDP-glucose. dTTP + D-Glucose 1-phosphate <=> Diphosphate + dTDP-glucose (R02328, EC 2.7.7.24). Catalysed by glucose-1-phosphate thymidylyltransferase: rfbA (DV701_12905).
2) dTDP-glucose <=> dTDP-4-oxo-6-deoxy-D-glucose. dTDP-glucose <=> dTDP-4-oxo-6-deoxy-D-glucose + H2O (R06513, EC 4.2.1.46). Catalysed by dTDP-glucose 4,6-dehydratase: rfbB (DV701_12890).
3) dTDP-4-oxo-6-deoxy-D-glucose <=> dTDP-4-dehydro-beta-L-rhamnose (R06514, EC 5.1.3.13). Catalysed by dTDP-4-dehydrorhamnose 3,5-epimerase/reductase: DV701_12895.
4) dTDP-4-dehydro-beta-L-rhamnose <=> dTDP-L-rhamnose. dTDP-L-rhamnose + NADP+ <=> dTDP-4-dehydro-beta-L-rhamnose + NADPH + H+ (R02777, EC 1.1.1.133). Catalysed by dTDP-4-dehydrorhamnose 3,5-epimerase/reductase: DV701_12895.

Reaction sequence 24
1) Octanoyl-[acp] <=> [Lipoyl-carrier protein E2]-N6-octanoyl-L-lysine. Octanoyl-[acp] + Lipoyl-carrier protein E2 <=> [Lipoyl-carrier protein E2]-N6-octanoyl-L-lysine + Acyl-carrier protein (R12427, EC 2.3.1.181). Catalysed by lipoyl(octanoyl) transferase: DV701_05320.
2) [Lipoyl-carrier protein E2]-N6-octanoyl-L-lysine <=> Enzyme N6-(dihydrolipoyl)lysine. [Lipoyl-carrier protein E2]-N6-octanoyl-L-lysine + [Fe-S] cluster scaffold protein carrying a [4Fe-4S]2+ cluster + 2 S-Adenosyl-L-methionine + 2 Reduced [2Fe-2S] ferredoxin + 8 H+ <=> Enzyme N6-(dihydrolipoyl)lysine + [Fe-S] cluster scaffold protein + 2 Hydrogen sulfide + 4 Fe2+ + 2 L-Methionine + 2 5'-Deoxyadenosine + 2 Oxidized [2Fe-2S] ferredoxin (R12423, EC 2.8.1.8). Catalysed by lipoyl synthase: lipA (DV701_05335).
3) From the substrate of step 1: Octanoyl-[acp] <=> [Glycine cleavage system H]-N6-octanoyl-L-lysine. Octanoyl-[acp] + Glycine cleavage system H <=> [Glycine cleavage system H]-N6-octanoyl-L-lysine + Acyl-carrier protein (R12428, EC 2.3.1.181). Catalysed by lipoyl(octanoyl) transferase: DV701_05320.
4) [Glycine cleavage system H]-N6-octanoyl-L-lysine <=> Dihydrolipoylprotein. [Glycine cleavage system H]-N6-octanoyl-L-lysine + [Fe-S] cluster scaffold protein carrying a [4Fe-4S]2+ cluster + 2 S-Adenosyl-L-methionine + 2 Reduced [2Fe-2S] ferredoxin + 8 H+ <=> Dihydrolipoylprotein + [Fe-S] cluster scaffold protein + 2 Hydrogen sulfide + 4 Fe2+ + 2 L-Methionine + 2 5'-Deoxyadenosine + 2 Oxidized [2Fe-2S] ferredoxin (R12424, EC 2.8.1.8). Catalysed by lipoyl synthase: lipA.

Reaction sequence 25
1) L-Ornithine <=> L-Glutamate 5-semialdehyde. L-Ornithine + 2-Oxoglutarate <=> L-Glutamate 5-semialdehyde + L-Glutamate (R00667, EC 2.6.1.13). Catalysed by ornithine--oxo-acid transaminase: rocD (DV701_16640).
2) L-Glutamate 5-semialdehyde <=> (S)-1-Pyrroline-5-carboxylate. L-Glutamate 5-semialdehyde <=> (S)-1-Pyrroline-5-carboxylate + H2O (R03314). Non-enzymatic.
3) (S)-1-Pyrroline-5-carboxylate <=> L-Proline. L-Proline + NAD+ <=> (S)-1-Pyrroline-5-carboxylate + NADH + H+ (R01248, EC 1.5.1.2). Catalysed by pyrroline-5-carboxylate reductase: DV701_14730. Alternatively: L-Proline + NADP+ <=> (S)-1-Pyrroline-5-carboxylate + NADPH + H+ (R01251, EC 1.5.1.2). Catalysed by pyrroline-5-carboxylate reductase: DV701_14730.
4) L-Proline <=> (S)-1-Pyrroline-5-carboxylate. L-Proline + Quinone <=> (S)-1-Pyrroline-5-carboxylate + Hydroquinone (R01253, EC 1.5.5.2). Catalysed by proline dehydrogenase: DV701_14725.

Reaction sequence 26
1) GMP <=> Guanosine. GMP + H2O <=> Guanosine + Orthophosphate (R01227, EC 3.1.3.5). Catalysed by 5'-nucleotidase: DV701_13075.
2) Guanosine <=> Guanine. Guanosine + Orthophosphate <=> Guanine + alpha-D-Ribose 1-phosphate (R02147, EC 2.4.2.1). Catalysed by purine-nucleoside phosphorylase: DV701_17885; purine-nucleoside phosphorylase: deoD; purine-nucleoside/S-methyl-5'-thioadenosine phosphorylase / adenosine deaminase: pgeF.
3) Guanine <=> Xanthine. Guanine + H2O <=> Xanthine + Ammonia (R01676, EC 3.5.4.3). Catalysed by guanine deaminase: guaD (DV701_18045).
4) Xanthine <=> Urate. Reaction R02103 (DV701_18030, xdhB), as in step 7 of reaction sequence 13.

Reaction sequence 27
1) 3-Phospho-D-glycerate <=> 3-Phosphonooxypyruvate. 3-Phospho-D-glycerate + NAD+ <=> 3-Phosphonooxypyruvate + NADH + H+ (R01513, EC 1.1.1.95). Catalysed by D-3-phosphoglycerate dehydrogenase / 2-oxoglutarate reductase: DV701_01040.
2) 3-Phosphonooxypyruvate <=> O-Phospho-L-serine. O-Phospho-L-serine + 2-Oxoglutarate <=> 3-Phosphonooxypyruvate + L-Glutamate (R04173, EC 2.6.1.52). Catalysed by phosphoserine aminotransferase: DV701_01045.
3) O-Phospho-L-serine <=> L-Serine. O-Phospho-L-serine + H2O <=> L-Serine + Orthophosphate (R00582, EC 3.1.3.3). Catalysed by phosphoserine phosphatase: serB (DV701_00635).

Reaction sequence 28
1) Dimethylallyl diphosphate + Isopentenyl diphosphate <=> Geranyl diphosphate. Dimethylallyl diphosphate + Isopentenyl diphosphate <=> Diphosphate + Geranyl diphosphate (R01658, EC 2.5.1.1). Catalysed by geranylgeranyl diphosphate synthase, type I: DV701_05100, DV701_12470; geranylgeranyl diphosphate synthase, type II: DV701_13655.
2) Geranyl diphosphate + Isopentenyl diphosphate <=> trans,trans-Farnesyl diphosphate. Geranyl diphosphate + Isopentenyl diphosphate <=> Diphosphate + trans,trans-Farnesyl diphosphate (R02003, EC 2.5.1.10). Catalysed by geranylgeranyl diphosphate synthase, type I: DV701_05100, DV701_12470; geranylgeranyl diphosphate synthase, type II: DV701_13655.
3) trans,trans-Farnesyl diphosphate + Isopentenyl diphosphate <=> Geranylgeranyl diphosphate. trans,trans-Farnesyl diphosphate + Isopentenyl diphosphate <=> Diphosphate + Geranylgeranyl diphosphate (R02061, EC 2.5.1.29). Catalysed by geranylgeranyl diphosphate synthase, type I: DV701_05100, DV701_12470; geranylgeranyl diphosphate synthase, type II: DV701_13655.

Reaction sequence 29
1) L-Glutamate <=> L-Glutamyl 5-phosphate. ATP + L-Glutamate <=> ADP + L-Glutamyl 5-phosphate (R00239, EC 2.7.2.11). Catalysed by glutamate 5-kinase: DV701_01075.
2) L-Glutamyl 5-phosphate <=> L-Glutamate 5-semialdehyde. L-Glutamate 5-semialdehyde + Orthophosphate + NADP+ <=> L-Glutamyl 5-phosphate + NADPH + H+ (R03313, EC 1.2.1.41). Catalysed by glutamate-5-semialdehyde dehydrogenase: DV701_01080.
3) L-Glutamate 5-semialdehyde <=> (S)-1-Pyrroline-5-carboxylate. L-Glutamate 5-semialdehyde <=> (S)-1-Pyrroline-5-carboxylate + H2O (R03314). Non-enzymatic.
4) (S)-1-Pyrroline-5-carboxylate <=> L-Proline. Reaction R01251 (DV701_14730), as in step 3 of reaction sequence 25.

Reaction sequence 30
1) Choline <=> Betaine aldehyde. Choline + Acceptor <=> Betaine aldehyde + Reduced acceptor (R01025, EC 1.1.99.1). Catalysed by choline dehydrogenase: betA (DV701_10105).
2) Betaine aldehyde <=> Betaine. Betaine aldehyde + NAD+ + H2O <=> Betaine + NADH + 2 H+ (R02565, EC 1.2.1.8). Catalysed by betaine-aldehyde dehydrogenase: DV701_10110. Alternatively: Betaine aldehyde + NADP+ + H2O <=> Betaine + NADPH + 2 H+ (R02566, EC 1.2.1.8). Catalysed by betaine-aldehyde dehydrogenase: DV701_10110.

Reaction sequence 31
1) Pyruvate + Thiamin diphosphate => 2-(alpha-Hydroxyethyl)thiamine diphosphate. Pyruvate + Thiamin diphosphate <=> 2-(alpha-Hydroxyethyl)thiamine diphosphate + CO2 (R00014, EC 1.2.4.1, 2.2.1.6). Catalysed by pyruvate dehydrogenase E1 component: aceE (DV701_01595); acetolactate synthase I/II/III large subunit: DV701_08970; acetolactate synthase I/III small subunit: ilvN.
2) 2-(alpha-Hydroxyethyl)thiamine diphosphate + Enzyme N6-(lipoyl)lysine <=> [Dihydrolipoyllysine-residue acetyltransferase] S-acetyldihydrolipoyllysine + Thiamin diphosphate (R03270, EC 1.2.4.1). Catalysed by pyruvate dehydrogenase E1 component: aceE.
3) [Dihydrolipoyllysine-residue acetyltransferase] S-acetyldihydrolipoyllysine => Acetyl-CoA + Enzyme N6-(dihydrolipoyl)lysine. Acetyl-CoA + Enzyme N6-(dihydrolipoyl)lysine <=> CoA + [Dihydrolipoyllysine-residue acetyltransferase] S-acetyldihydrolipoyllysine (R02569, EC 2.3.1.12). Catalysed by pyruvate dehydrogenase E2 component (dihydrolipoyllysine-residue acetyltransferase): sucB (DV701_05305).
Alternative to steps 1-3: Pyruvate <=> Acetyl-CoA. Pyruvate + CoA + NAD+ <=> Acetyl-CoA + CO2 + NADH + H+ (R00209, EC 1.2.1.104). Catalysed by pyruvate dehydrogenase E1 component: aceE; dihydrolipoyl dehydrogenase: lpdA; pyruvate dehydrogenase E2 component (dihydrolipoyllysine-residue acetyltransferase): sucB. Alternatively: 2 Reduced ferredoxin + Acetyl-CoA + CO2 + 2 H+ <=> 2 Oxidized ferredoxin + Pyruvate + CoA (R01196, EC 1.2.7.11). Catalysed by 2-oxoglutarate/2-oxoacid ferredoxin oxidoreductase subunit alpha: DV701_16450; 2-oxoglutarate/2-oxoacid ferredoxin oxidoreductase subunit beta: DV701_16445.
4) Enzyme N6-(dihydrolipoyl)lysine <=> Enzyme N6-(lipoyl)lysine. Reaction R07618 (lpdA), as in step 6 of reaction sequence 1.

Reaction sequence 32
1) Carbamoyl phosphate + L-Ornithine <=> L-Citrulline. Carbamoyl phosphate + L-Ornithine <=> Orthophosphate + L-Citrulline (R01398, EC 2.1.3.3). Catalysed by ornithine carbamoyltransferase: argF (DV701_15115).
2) L-Citrulline + L-Aspartate <=> N-(L-Arginino)succinate. ATP + L-Citrulline + L-Aspartate <=> AMP + Diphosphate + N-(L-Arginino)succinate (R01954, EC 6.3.4.5). Catalysed by argininosuccinate synthase: DV701_16785.
3) N-(L-Arginino)succinate <=> L-Arginine + Fumarate. N-(L-Arginino)succinate <=> Fumarate + L-Arginine (R01086, EC 4.3.2.1). Catalysed by argininosuccinate lyase: argH (DV701_01770).

Reaction sequence 33
1) D-Fructose 6-phosphate <=> D-Mannose 6-phosphate. D-Mannose 6-phosphate <=> D-Fructose 6-phosphate (R00772, EC 5.3.1.8). Catalysed by mannose-6-phosphate isomerase: DV701_08515.
2) D-Mannose 6-phosphate <=> D-Mannose 1-phosphate (R01818, EC 5.4.2.8). Catalysed by phosphomannomutase: DV701_06595, DV701_17880.
3) D-Mannose 1-phosphate <=> GDP-mannose. GTP + D-Mannose 1-phosphate <=> Diphosphate + GDP-mannose (R00885, EC 2.7.7.13). Catalysed by mannose-1-phosphate guanylyltransferase: DV701_17755.

Reaction sequence 34
1) L-Serine <=> O-Acetyl-L-serine. L-Serine + Acetyl-CoA <=> O-Acetyl-L-serine + CoA (R00586, EC 2.3.1.30). Catalysed by serine O-acetyltransferase: cysE (DV701_09365).
2) O-Acetyl-L-serine + Hydrogen sulfide <=> L-Cysteine. O-Acetyl-L-serine + Hydrogen sulfide <=> L-Cysteine + Acetate (R00897, EC 2.5.1.47). Catalysed by cysteine synthase: cysK (DV701_09370).

Reaction sequence 35
1) Acetyl-CoA <=> Acetyl phosphate. Acetyl-CoA + Orthophosphate <=> CoA + Acetyl phosphate (R00230, EC 2.3.1.8). Catalysed by phosphate acetyltransferase: DV701_03450.
2) Acetyl phosphate <=> Acetate. ATP + Acetate <=> ADP + Acetyl phosphate (R00315, EC 2.7.2.1). Catalysed by acetate kinase: DV701_03455.

Reaction sequence 36 (genes listed for only part of it)
1) GTP <=> Formamidopyrimidine nucleoside triphosphate. GTP + H2O <=> Formamidopyrimidine nucleoside triphosphate (R00428, EC 3.5.4.16). Catalysed by GTP cyclohydrolase IA: folE (DV701_12605), folE (DV701_14520).
2) Formamidopyrimidine nucleoside triphosphate <=> 2,5-Diaminopyrimidine nucleoside triphosphate. Formamidopyrimidine nucleoside triphosphate + H2O <=> 2,5-Diaminopyrimidine nucleoside triphosphate + Formate (R05046, EC 3.5.4.16). Catalysed by GTP cyclohydrolase IA: folE.
3) 2,5-Diaminopyrimidine nucleoside triphosphate <=> 2,5-Diamino-6-(5'-triphosphoryl-3',4'-trihydroxy-2'-oxopentyl)-amino-4-oxopyrimidine (R05048, EC 3.5.4.16). Catalysed by GTP cyclohydrolase IA: folE.
4) 2,5-Diamino-6-(5'-triphosphoryl-3',4'-trihydroxy-2'-oxopentyl)-amino-4-oxopyrimidine <=> 7,8-Dihydroneopterin 3'-triphosphate. 7,8-Dihydroneopterin 3'-triphosphate + H2O <=> 2,5-Diamino-6-(5'-triphosphoryl-3',4'-trihydroxy-2'-oxopentyl)-amino-4-oxopyrimidine (R04639, EC 3.5.4.16). Catalysed by GTP cyclohydrolase IA: folE.
5) 7,8-Dihydroneopterin 3'-triphosphate <=> Dihydroneopterin phosphate. Reaction R04638.
6) Dihydroneopterin phosphate <=> 7,8-Dihydroneopterin. Reaction R04621.
7) 7,8-Dihydroneopterin <=> 6-(Hydroxymethyl)-7,8-dihydropterin. 7,8-Dihydroneopterin <=> Glycolaldehyde + 6-(Hydroxymethyl)-7,8-dihydropterin (R03504, EC 4.1.2.25). Catalysed by dihydroneopterin aldolase / 2-amino-4-hydroxy-6-hydroxymethyldihydropteridine diphosphokinase: folB (DV701_14530).
8) 6-(Hydroxymethyl)-7,8-dihydropterin <=> 6-Hydroxymethyl-7,8-dihydropterin diphosphate. ATP + 6-(Hydroxymethyl)-7,8-dihydropterin <=> AMP + 6-Hydroxymethyl-7,8-dihydropterin diphosphate (R03503, EC 2.7.6.3). Catalysed by dihydroneopterin aldolase / 2-amino-4-hydroxy-6-hydroxymethyldihydropteridine diphosphokinase: folB.
9) From the product of step 7: 6-(Hydroxymethyl)-7,8-dihydropterin <=> Dihydropteroate. 6-(Hydroxymethyl)-7,8-dihydropterin + 4-Aminobenzoate <=> Dihydropteroate + H2O (R03066, EC 2.5.1.15). Catalysed by dihydropteroate synthase: folP (DV701_14525).
10) From the product of step 8: 6-Hydroxymethyl-7,8-dihydropterin diphosphate <=> Dihydropteroate. 6-Hydroxymethyl-7,8-dihydropterin diphosphate + 4-Aminobenzoate <=> Diphosphate + Dihydropteroate (R03067, EC 2.5.1.15). Catalysed by dihydropteroate synthase: folP.
11) Dihydropteroate <=> Dihydrofolate. ATP + Dihydropteroate + L-Glutamate <=> ADP + Orthophosphate + Dihydrofolate (R02237, EC 6.3.2.12, 6.3.2.17). Catalysed by dihydrofolate synthase / folylpolyglutamate synthase: DV701_06920.
12) Dihydrofolate <=> Tetrahydrofolate. Tetrahydrofolate + NAD+ <=> Dihydrofolate + NADH + H+ (R00936, EC 1.5.1.3). Catalysed by dihydrofolate reductase: DV701_17960. Alternatively: Tetrahydrofolate + NADP+ <=> Dihydrofolate + NADPH + H+ (R00939, EC 1.5.1.3). Catalysed by dihydrofolate reductase: DV701_17960.

Reaction sequence 37 (genes listed for only part of it)
1) Acetyl-CoA <=> Pyruvate. Reaction R01196 (DV701_16450, DV701_16445), as in the alternative to steps 1-3 of reaction sequence 31.
2) Pyruvate <=> Phosphoenolpyruvate. ATP + Pyruvate + Orthophosphate <=> AMP + Phosphoenolpyruvate + Diphosphate (R00206, EC 2.7.9.1). Catalysed by pyruvate, orthophosphate dikinase: DV701_06410.
3) Phosphoenolpyruvate <=> Oxaloacetate. Orthophosphate + Oxaloacetate <=> H2O + Phosphoenolpyruvate + CO2 (R00345, EC 4.1.1.31). Catalysed by phosphoenolpyruvate carboxylase: DV701_06835.
4) Oxaloacetate <=> (S)-Malate. Reaction R00342 (DV701_17735), as in step 10 of reaction sequence 1.
5) (S)-Malate <=> Fumarate. Reaction R01082 (fumC), as in step 9 of reaction sequence 1.
6) Fumarate <=> Succinate. Reaction R02164 (DV701_15145, DV701_15150, DV701_15140), as in step 8 of reaction sequence 1.
7) Succinate <=> Succinyl-CoA. Reaction R00405 (DV701_17700, DV701_17695), as in step 7 of reaction sequence 1.
8) Succinyl-CoA <=> 2-Oxoglutarate. Reaction R01197 (DV701_16450, DV701_16445), as in the alternative to steps 4-5 of reaction sequence 1.
9) 2-Oxoglutarate <=> Isocitrate. Reaction R00267 (DV701_17235), as in step 3 of reaction sequence 1.
10) Isocitrate <=> cis-Aconitate. Reaction R01900 (DV701_03835), as in step 2 of reaction sequence 1.
11) cis-Aconitate <=> Citrate. Reaction R01325 (DV701_03835), as in step 2 of reaction sequence 1.
12) Citrate <=> (3S)-Citryl-CoA. Reaction R01322.
13) (3S)-Citryl-CoA <=> Oxaloacetate + Acetyl-CoA. Reaction R00354.

Reaction sequence 38 (genes listed for only part of it)
1) 5-Phospho-alpha-D-ribose 1-diphosphate + L-Glutamine <=> 5-Phosphoribosylamine. 5-Phosphoribosylamine + Diphosphate + L-Glutamate <=> L-Glutamine + 5-Phospho-alpha-D-ribose 1-diphosphate + H2O (R01072, EC 2.4.2.14). Catalysed by amidophosphoribosyltransferase: DV701_09125.
2) 5-Phosphoribosylamine <=> 5'-Phosphoribosylglycinamide. ATP + 5-Phosphoribosylamine + Glycine <=> ADP + Orthophosphate + 5'-Phosphoribosylglycinamide (R04144, EC 6.3.4.13). Catalysed by phosphoribosylamine---glycine ligase: DV701_14110.
3) 5'-Phosphoribosylglycinamide <=> 5'-Phosphoribosyl-N-formylglycinamide. 10-Formyltetrahydrofolate + 5'-Phosphoribosylglycinamide <=> Tetrahydrofolate + 5'-Phosphoribosyl-N-formylglycinamide (R04325, EC 2.1.2.2). Catalysed by phosphoribosylglycinamide formyltransferase 1: DV701_17710.
4) 5'-Phosphoribosyl-N-formylglycinamide <=> 2-(Formamido)-N1-(5'-phosphoribosyl)acetamidine. ATP + 5'-Phosphoribosyl-N-formylglycinamide + L-Glutamine + H2O <=> ADP + Orthophosphate + 2-(Formamido)-N1-(5'-phosphoribosyl)acetamidine + L-Glutamate (R04463, EC 6.3.5.3). Catalysed by phosphoribosylformylglycinamidine synthase: DV701_14105.
5) 2-(Formamido)-N1-(5'-phosphoribosyl)acetamidine <=> Aminoimidazole ribotide. ATP + 2-(Formamido)-N1-(5'-phosphoribosyl)acetamidine <=> ADP + Orthophosphate + Aminoimidazole ribotide (R04208, EC 6.3.3.1). Catalysed by phosphoribosylformylglycinamidine cyclo-ligase: DV701_09120.
6) Aminoimidazole ribotide <=> 5-Carboxyamino-1-(5-phospho-D-ribosyl)imidazole. ATP + Aminoimidazole ribotide + HCO3- <=> ADP + Orthophosphate + 5-Carboxyamino-1-(5-phospho-D-ribosyl)imidazole (R07404, EC 6.3.4.18). Catalysed by 5-(carboxyamino)imidazole ribonucleotide synthase: DV701_06690.
7) 5-Carboxyamino-1-(5-phospho-D-ribosyl)imidazole <=> 1-(5-Phospho-D-ribosyl)-5-amino-4-imidazolecarboxylate (R07405, EC 5.4.99.18). Catalysed by 5-(carboxyamino)imidazole ribonucleotide mutase: purE (DV701_06685).
8) 1-(5-Phospho-D-ribosyl)-5-amino-4-imidazolecarboxylate <=> 1-(5'-Phosphoribosyl)-5-amino-4-(N-succinocarboxamide)-imidazole. Reaction R04591.
9) 1-(5'-Phosphoribosyl)-5-amino-4-(N-succinocarboxamide)-imidazole <=> 1-(5'-Phosphoribosyl)-5-amino-4-imidazolecarboxamide. 1-(5'-Phosphoribosyl)-5-amino-4-(N-succinocarboxamide)-imidazole <=> Fumarate + 1-(5'-Phosphoribosyl)-5-amino-4-imidazolecarboxamide (R04559, EC 4.3.2.2). Catalysed by adenylosuccinate lyase: DV701_13570.
10) 1-(5'-Phosphoribosyl)-5-amino-4-imidazolecarboxamide <=> 1-(5'-Phosphoribosyl)-5-formamido-4-imidazolecarboxamide. 10-Formyltetrahydrofolate + 1-(5'-Phosphoribosyl)-5-amino-4-imidazolecarboxamide <=> Tetrahydrofolate + 1-(5'-Phosphoribosyl)-5-formamido-4-imidazolecarboxamide (R04560, EC 2.1.2.3). Catalysed by phosphoribosylaminoimidazolecarboxamide formyltransferase / IMP cyclohydrolase: DV701_17715.
11) 1-(5'-Phosphoribosyl)-5-formamido-4-imidazolecarboxamide <=> IMP. IMP + H2O <=> 1-(5'-Phosphoribosyl)-5-formamido-4-imidazolecarboxamide (R01127, EC 3.5.4.10). Catalysed by phosphoribosylaminoimidazolecarboxamide formyltransferase / IMP cyclohydrolase: DV701_17715.

Reaction sequence 39 (genes listed for only part of it)
1) L-Glutamate <=> L-Glutamyl-tRNA(Glu). tRNA(Glu) + L-Glutamate + ATP <=> L-Glutamyl-tRNA(Glu) + Diphosphate + AMP (R05578, EC 6.1.1.17). Catalysed by glutamyl-tRNA synthetase: DV701_00400.
2) L-Glutamyl-tRNA(Glu) <=> (S)-4-Amino-5-oxopentanoate. Reaction R04109 (DV701_14765), as in step 1 of reaction sequence 10.
3) (S)-4-Amino-5-oxopentanoate <=> 5-Aminolevulinate. Reaction R02272 (hemL), as in step 2 of reaction sequence 10.
4) 5-Aminolevulinate <=> Porphobilinogen. Reaction R00036 (DV701_14780), as in step 3 of reaction sequence 10.
5) Porphobilinogen <=> Hydroxymethylbilane. Reaction R00084 (DV701_14770), as in step 4 of reaction sequence 10.
6) Hydroxymethylbilane <=> Uroporphyrinogen III. Reaction R03165 (DV701_14775), as in step 5 of reaction sequence 10.
7) Uroporphyrinogen III <=> Coproporphyrinogen III. Reaction R03197 (DV701_03600), as in step 6 of reaction sequence 10.
8) Coproporphyrinogen III <=> Protoporphyrinogen IX. Reaction R03220 or R06895.
9) Protoporphyrinogen IX <=> Protoporphyrin. Protoporphyrinogen IX + 3 Oxygen <=> Protoporphyrin + 3 Hydrogen peroxide (R03222, EC 1.3.3.4). Catalysed by protoporphyrinogen/coproporphyrinogen III oxidase: hemG.
10) Protoporphyrin <=> Heme. Protoporphyrin + Fe2+ <=> Heme + 2 H+ (R00310, EC 4.98.1.1). Catalysed by protoporphyrin/coproporphyrin ferrochelatase: DV701_03870.

Reaction sequence 40
1) ADP <=> dADP. dADP + Thioredoxin disulfide + H2O <=> Thioredoxin + ADP (R02017, EC 1.17.4.1). Catalysed by ribonucleoside-diphosphate reductase alpha chain: DV701_06070.
2) dADP <=> dATP. ATP + dADP <=> ADP + dATP (R01137, EC 2.7.4.6). Catalysed by nucleoside-diphosphate kinase: DV701_06895.
3) New starting compound: GDP <=> dGDP. dGDP + Thioredoxin disulfide + H2O <=> GDP + Thioredoxin (R02019, EC 1.17.4.1). Catalysed by ribonucleoside-diphosphate reductase alpha chain: DV701_06070.

This pathway is Metabolic pathways - Ornithinimicrobium avium.
KEGG pathway orn01100
